A KEGG organism pathway
Organism: Acinetobacter sp. ASP199 (Prokaryotes > Bacteria > other Gammaproteobacteria > Acinetobacter)
Genes are placed on KEGG's reference pathway by orthology. The organism may not use every step.
Only part of this genome's gene assignments is listed here.

Genes
- gspF (IHE35_01495): general secretion pathway protein F [K02455]
- gspK (IHE35_08630): general secretion pathway protein K [K02460]
- secE (IHE35_01235): preprotein translocase subunit SecE [K03073]
- secG (IHE35_13410): preprotein translocase subunit SecG [K03075]
- secY (IHE35_12595): preprotein translocase subunit SecY [K03076]
- ftsY (IHE35_07760): fused signal recognition particle receptor [K03110]
- tatA (IHE35_06805): sec-independent protein translocase protein TatA [K03116]
- yajC (IHE35_11880): preprotein translocase subunit YajC [K03210]
- yidC (IHE35_14595): YidC/Oxa1 family membrane protein insertase [K03217]

The pathway described above: Bacterial secretion system - Acinetobacter sp. ASP199
KEGG pathway acaq03070
Class: Environmental Information Processing > Membrane transport
